De Novo Triacylglycerol Biosynthesis TG(18:1(9Z)/22:1(13Z)/22:4(7Z,10Z,13Z,16Z)) (SMP0090617, PW091637)

Organism: Rattus norvegicus
Category: Metabolic

Reactions and transport:
1. NADH + Dihydroxyacetone phosphate + Hydrogen Ion => NAD + Glycerol 3-phosphate; enzyme: Glycerol-3-phosphate dehydrogenase [NAD(+)], cytoplasmic (Gpd1l)
2. Oleoyl-CoA + Glycerol 3-phosphate => Coenzyme A + LPA(18:1(9Z)/0:0); enzyme: Glycerol-3-phosphate acyltransferase 2, mitochondrial (Gpat2)
3. Transport: LPA(18:1(9Z)/0:0) [Mitochondrial Outer Membrane] => LPA(18:1(9Z)/0:0) [Endoplasmic Reticulum Membrane]
4. LPA(18:1(9Z)/0:0) + Erucoyl-CoA => Coenzyme A + PA(18:1(9Z)/22:1(13Z)); enzyme: 1-acylglycerol-3-phosphate O-acyltransferase 1
5. Water + PA(18:1(9Z)/22:1(13Z)) => DG(18:1(9Z)/22:1(13Z)/0:0) + Phosphate; enzyme: Lipin 2
6. DG(18:1(9Z)/22:1(13Z)/0:0) + Adrenoyl-CoA => Coenzyme A + TG(18:1(9Z)/22:1(13Z)/22:4(7Z,10Z,13Z,16Z)); enzyme: Diacylglycerol O-acyltransferase (Dgat1)

Linked pathways:
Glycolysis via Dihydroxyacetone phosphate

Proteins:
Glycerol-3-phosphate dehydrogenase [NAD(+)] (Gpd1l, D3ZAP9); Glycerol-3-phosphate acyltransferase 2, mitochondrial (Gpat2, D3ZI76); 1-acylglycerol-3-phosphate O-acyltransferase 1; Lipin 2; Diacylglycerol O-acyltransferase 1 (Dgat1, Q9ERM3)

Metabolites:
Adrenoyl-CoA; Coenzyme A; DG(18:1(9Z)/22:1(13Z)/0:0); Dihydroxyacetone phosphate; Erucoyl-CoA; Glycerol 3-phosphate; Hydrogen Ion; LPA(18:1(9Z)/0:0); NAD; NADH; Oleoyl-CoA; PA(18:1(9Z)/22:1(13Z)); Phosphate; TG(18:1(9Z)/22:1(13Z)/22:4(7Z,10Z,13Z,16Z)); Water

Description:
A triglyceride (TG, triacylglycerol, TAG, or triacylglyceride) is an ester derived from glycerol and three fatty acids. Triglycerides are the main constituents of body fat in humans and other animals, as well as vegetable fat. They are also present in the blood to enable the bidirectional transference of adipose fat and blood glucose from the liver, and are a major component of human skin oils (Wikipedia). De novo biosynthesis of triglycerides is also known as the phosphatidic acid pathway, and it is mainly associated with the liver and adipose tissue. All membrane-localized enzymes are coloured dark green in the image. First, dihydroxyacetone phosphate (or glycerone phosphate) from glycolysis is used by the cytosolic enzyme glycerol-3-phosphate dehydrogenase [NAD(+)] to synthesize sn-glycerol 3-phosphate. Second, the mitochondrial outer membrane enzyme glycerol-3-phosphate acyltransferase esterifies an acyl-group to the sn-1 position of sn-glycerol 3-phosphate to form 1-acyl-sn-glycerol 3-phosphate (lysophosphatidic acid or LPA). The next three steps are localized to the endoplasmic reticulum membrane. The enzyme 1-acyl-sn-glycerol-3-phosphate acyltransferase converts LPA into phosphatidic acid (1,2-diacyl-sn-glycerol 3-phosphate) by esterifying an acyl-group to the sn-2 position of the glycerol backbone. Next, magnesium-dependent phosphatidate phosphatase catalyzes the conversion of phosphatidic acid into diacylglycerol. Last, the enzyme diacylglycerol O-acyltransferase synthesizes triacylglycerol from diacylglycerol and a fatty acyl-CoA.